Citric Acid Cycle in Pseudomonas putida KT2440
Subsystem of m9-EX_glc_e7.44-imipenem_60minContext_Model (extrevaro/e-merlin), a genome-scale metabolic model of Pseudomonas putida KT2440. It holds 9 reactions and 17 genes.
The model file names no subsystems; reactions are grouped by the subsystem or pathway that their identifiers have in BiGG, VMH, KEGG or MetaCyc, so a group may be only a fragment of its pathway.

1. Fumarase (FUM), EC 4.2.1.2
   Fumarate + H2O <=> L-Malate  (cytosol)
   Genes: PP_0897 or PP_0944 or PP_1755

2. Malate dehydrogenase (MDH), EC 1.1.1.299, 1.1.1.37
   L-Malate + NAD+ <=> H+ + Oxaloacetate + NADH  (cytosol)
   Genes: PP_0654

3. Citrate synthase (CS), EC 2.3.3.1, 2.3.3.16, 2.3.3.3
   Acetyl-CoA + H2O + Oxaloacetate => Citrate + CoA + H+  (cytosol)
   Genes: PP_4194

4. Aconitase (half-reaction A, Citrate hydro-lyase) (ACONTa), EC 4.2.1.3
   Citrate <=> Cis-Aconitate + H2O  (cytosol)
   Genes: PP_2112 or PP_2339

5. Aconitase (half-reaction B, Isocitrate hydro-lyase) (ACONTb), EC 4.2.1.3
   Cis-Aconitate + H2O <=> Isocitrate  (cytosol)
   Genes: PP_2112 or PP_2339

6. Isocitrate dehydrogenase (NADP) (ICDHyr), EC 1.1.1.42
   Isocitrate + NADP+ <=> 2-Oxoglutarate + CO2 + NADPH  (cytosol)
   Genes: PP_4011 or PP_4012

7. 2-Oxogluterate dehydrogenase (AKGDH), EC 1.2.1.52, 1.2.4.2, 1.8.1.4
   2-Oxoglutarate + CoA + NAD+ => CO2 + NADH + Succinyl-CoA  (cytosol)
   Genes: PP_4187 and PP_4188 and PP_4189

8. Succinyl-CoA synthetase (ADP-forming) (SUCOAS), EC 6.2.1.5
   ATP C10H12N5O13P3 + CoA + Succinate <=> ADP C10H12N5O10P2 + Phosphate + Succinyl-CoA  (cytosol)
   Genes: PP_4185 and PP_4186

9. Malate dehydrogenase (ubiquinone 8 as acceptor) (MDH2)
   L-Malate + Ubiquinone-8 => Oxaloacetate + Ubiquinol-8  (cytosol)
   Genes: PP_0751 or PP_1251 or PP_2925

Genes: PP_2112, PP_2339, PP_4194, PP_0897, PP_0944, PP_1755, PP_4011, PP_4012, PP_0654, PP_0751, PP_1251, PP_2925, PP_4185, PP_4186, PP_4187, PP_4188, PP_4189